One subsystem of 2775506928_genes (wtscott31/megasphaera-mjr8396c-gem), a genome-scale metabolic model of Megasphaera sp. MJR8396C: 6 reactions and 4 genes.

reaction | equation | compartment | EC | gene rule | PMID
meso-2,6-diaminoheptanedioate carboxy-lyase (L-lysine-forming) | H+ + meso-2,6-Diaminopimelate → CO2 + L-Lysine | cytosol | 4.1.1.20 | - | -
ATP:L-aspartate 4-phosphotransferase | ATP + L-Aspartate ⇌ ADP + 4-Phospho-L-aspartate | cytosol | 2.7.2.4 | 2776381685 | -
L-Aspartate-4-semialdehyde:NADP+ oxidoreductase (phosphorylating) | Phosphate + NADP + L-Aspartate4-semialdehyde ⇌ H+ + NADPH + 4-Phospho-L-aspartate | cytosol | 1.2.1.11 | 2776382501 | -
L-Aspartate-4-semialdehyde hydro-lyase (adding pyruvate and cyclizing) | Pyruvate + L-Aspartate4-semialdehyde → H2O + H+ + (2S,4S)-4-Hydroxy-2,3,4,5-tetrahydrodipicolinate | cytosol | 4.3.3.7 | 2776382502 | -
2,3,4,5-Tetrahydrodipicolinate:NAD+ oxidoreductase | H+ + NADH + (2S,4S)-4-Hydroxy-2,3,4,5-tetrahydrodipicolinate → H2O + NAD + tetrahydrodipicolinate | cytosol | 1.17.1.8 | 2776382500 | -
2,3,4,5-Tetrahydrodipicolinate:NADP+ oxidoreductase | H+ + NADPH + (2S,4S)-4-Hydroxy-2,3,4,5-tetrahydrodipicolinate → H2O + NADP + tetrahydrodipicolinate | cytosol | 1.17.1.8 | 2776382500 | -

Subsystem: L-lysine biosynthesis III